# O-Antigen Building Blocks Biosynthesis (SMP0488391)

Organism: Methyloversatilis universalis FAM5
Category: Metabolite Pathway / Metabolic
Propagated by homology from SMP0002101

## Description
Lipopolysaccharide (LPS) is a major component of outer membrane which is consisted of lipid A-core (oligosaccharide) on both inner and outer region and O-antigen (known as distal repeating unit with four sugars: N-acetylglucosamine, glucose, rhamnose and galactose). O-antigen is part of three domains of LPS, which is attached to lipid A-core; however, O-antigen and lipid A-core are synthesized separately. In this pathway, synthesis of three of O-antigen sugars is demonstrated. UDP-α-D-galactose is converted to UDP-D-Galacto-1,4-furanose by facilitation of UDP-galactopyranose mutase. dTTP glucose-1-phosphate is derivatized to dTDP-rhamnose. Fructose-6-phosphate gains an amino group, incorporates an acetate moiety and then acquires a nucleoside diphosphate resulting in UDP-N-acetyl-D-glucosamine.